One subsystem of universal_model_io (krotlkpt/D_glgC_FBA), a genome-scale metabolic model of an organism or community that the file does not name: 2866 reactions (part 6 of 16).
The model file names no subsystems; reactions are grouped by the subsystem or pathway that their identifiers have in BiGG, VMH, KEGG or MetaCyc, so a group may be only a fragment of its pathway.

reaction | equation | compartment | EC | gene rule | PMID
Resistance-Nodulation-Cell Division (RND) TCDB:2.A.60.1.5 | S-glutathionyl-ethacrynic-acid [cytosol] + Estrone 3-sulfate [extracellular space] + Bicarbonate [cytosol] → S-glutathionyl-ethacrynic-acid [extracellular space] + Estrone 3-sulfate [cytosol] + Bicarbonate [extracellular space] | several | - | - | -
Resistance-Nodulation-Cell Division (RND) TCDB:2.A.60.1.5 | S-glutathionyl-ethacrynic-acid [cytosol] + Dehydroepiandrosterone sulfate [extracellular space] + Bicarbonate [cytosol] → S-glutathionyl-ethacrynic-acid [extracellular space] + Dehydroepiandrosterone sulfate [cytosol] + Bicarbonate [extracellular space] | several | - | - | -
Dhea Transport by ABCa11 | ATP C10H12N5O13P3 [cytosol] + Dehydroepiandrosterone sulfate [cytosol] + H2O [cytosol] → ADP C10H12N5O10P2 [cytosol] + Dehydroepiandrosterone sulfate [extracellular space] + H+ [cytosol] + Phosphate [cytosol] | several | - | - | -
Organic anion transporter 5 Utilized transport | Dehydroepiandrosterone sulfate [extracellular space] → Dehydroepiandrosterone sulfate [cytosol] | several | - | - | -
Dehydroepiandrosterone sulfate transport via bicarbonate countertransport | Dehydroepiandrosterone sulfate [extracellular space] + Bicarbonate [cytosol] → Dehydroepiandrosterone sulfate [cytosol] + Bicarbonate [extracellular space] | several | - | - | -
Resistance-Nodulation-Cell Division (RND) TCDB:2.A.60.1.5 | Glutathionyl-leuc4 [cytosol] + Dehydroepiandrosterone sulfate [extracellular space] + Bicarbonate [cytosol] → Glutathionyl-leuc4 [extracellular space] + Dehydroepiandrosterone sulfate [cytosol] + Bicarbonate [extracellular space] | several | - | - | -
Resistance-Nodulation-Cell Division (RND) TCDB:2.A.60.1.5 | S-glutathionyl-2-4-dinitrobenzene [cytosol] + Dehydroepiandrosterone sulfate [extracellular space] + Bicarbonate [cytosol] → S-glutathionyl-2-4-dinitrobenzene [extracellular space] + Dehydroepiandrosterone sulfate [cytosol] + Bicarbonate [extracellular space] | several | - | - | -
HMR 9623 | 2-Oxoglutarate [cytosol] + Dehydroepiandrosterone sulfate [extracellular space] → 2-Oxoglutarate [extracellular space] + Dehydroepiandrosterone sulfate [cytosol] | several | - | - | -
2 oxoglutarate reversible transport via symport | 2-Oxoglutarate [extracellular space] + H+ [extracellular space] → 2-Oxoglutarate [cytosol] + H+ [cytosol] | several | - | - | -
Alpha ketoglutaratemalate transporter | 2-Oxoglutarate [cytosol] + L-Malate [extracellular space] → 2-Oxoglutarate [extracellular space] + L-Malate [cytosol] | several | - | - | -
TCDB:2.A.29.2.4 TCDB:2.A.29.16.1 | 2-Oxoglutarate [extracellular space] + Sodium [extracellular space] → 2-Oxoglutarate [cytosol] + Sodium [cytosol] | several | - | - | -
Major Facilitator(MFS) TCDB:2.A.1.13.1 | 2-Oxoglutarate [cytosol] + Pyruvate [extracellular space] → 2-Oxoglutarate [extracellular space] + Pyruvate [cytosol] | several | - | - | -
Major Facilitator(MFS) TCDB:2.A.1.13.1 | 2-Oxoglutarate [extracellular space] + L-Lactate [cytosol] → 2-Oxoglutarate [cytosol] + L-Lactate [extracellular space] | several | - | - | -
Folate Transport by Oat1 | 2-Oxoglutarate [cytosol] + Folate [extracellular space] + Sodium [extracellular space] → 2-Oxoglutarate [extracellular space] + Folate [cytosol] + Sodium [cytosol] | several | - | - | -
Major Facilitator(MFS) TCDB:2.A.1.13.1 | 2-Oxoglutarate [extracellular space] + Retinoate [cytosol] → 2-Oxoglutarate [cytosol] + Retinoate [extracellular space] | several | - | - | -
HMR 9624 | 2-Oxoglutarate [cytosol] + Estrone 3-sulfate [extracellular space] → 2-Oxoglutarate [extracellular space] + Estrone 3-sulfate [cytosol] | several | - | - | -
Major Facilitator(MFS) TCDB:2.A.1.13.1 | 2-Oxoglutarate [extracellular space] + (R)-3-Hydroxybutanoate [cytosol] → 2-Oxoglutarate [cytosol] + (R)-3-Hydroxybutanoate [extracellular space] | several | - | - | -
Transport of Kynurenic Acid | 2-Oxoglutarate [cytosol] + 4-Hydroxy-2-quinolinecarboxylic acid [extracellular space] → 2-Oxoglutarate [extracellular space] + 4-Hydroxy-2-quinolinecarboxylic acid [cytosol] | several | - | - | -
AKG transport via sodium symport | 2-Oxoglutarate [extracellular space] + 3 Sodium [extracellular space] → 2-Oxoglutarate [cytosol] + 3 Sodium [cytosol] | several | - | - | -
Transport by Oat1/Oat3 into Extracellular Space | 5-hydroxytryptophol [extracellular space] + 2-Oxoglutarate [cytosol] → 5-hydroxytryptophol [cytosol] + 2-Oxoglutarate [extracellular space] | several | - | - | -
Major Facilitator(MFS) TCDB:2.A.1.13.1 | 2-Oxoglutarate [extracellular space] + Formate [cytosol] → 2-Oxoglutarate [cytosol] + Formate [extracellular space] | several | - | - | -
Major Facilitator(MFS) TCDB:2.A.1.13.1 | Butyrate (n-C4:0) [cytosol] + Formate [extracellular space] → Butyrate (n-C4:0) [extracellular space] + Formate [cytosol] | several | - | - | -
Butyrate transport via proton symport, reversible | Butyrate (n-C4:0) [extracellular space] + H+ [extracellular space] → Butyrate (n-C4:0) [cytosol] + H+ [cytosol] | several | - | - | -
Major Facilitator(MFS) TCDB:2.A.1.13.1 | Acetate [extracellular space] + Butyrate (n-C4:0) [cytosol] → Acetate [cytosol] + Butyrate (n-C4:0) [extracellular space] | several | - | - | -
Major Facilitator(MFS) TCDB:2.A.1.13.1 | 2 Hydroxybutyrate C4H7O3 [cytosol] + Butyrate (n-C4:0) [extracellular space] → 2 Hydroxybutyrate C4H7O3 [extracellular space] + Butyrate (n-C4:0) [cytosol] | several | - | - | -
Major Facilitator(MFS) TCDB:2.A.1.13.1 | Butyrate (n-C4:0) [cytosol] + L-Lactate [extracellular space] → Butyrate (n-C4:0) [extracellular space] + L-Lactate [cytosol] | several | - | - | -
Butyrate Transport by Smct1 | Butyrate (n-C4:0) [extracellular space] + Sodium [extracellular space] → Butyrate (n-C4:0) [cytosol] + Sodium [cytosol] | several | - | - | -
Major Facilitator(MFS) TCDB:2.A.1.13.1 | Butyrate (n-C4:0) [cytosol] + Pyruvate [extracellular space] → Butyrate (n-C4:0) [extracellular space] + Pyruvate [cytosol] | several | - | - | -
Major Facilitator(MFS) TCDB:2.A.1.13.1 | Butyrate (n-C4:0) [extracellular space] + Retinoate [cytosol] → Butyrate (n-C4:0) [cytosol] + Retinoate [extracellular space] | several | - | - | -
Major Facilitator(MFS) TCDB:2.A.1.13.1 | 2-Oxoglutarate [extracellular space] + Butyrate (n-C4:0) [cytosol] → 2-Oxoglutarate [cytosol] + Butyrate (n-C4:0) [extracellular space] | several | - | - | -
Major Facilitator(MFS) TCDB:2.A.1.13.1 | (R)-3-Hydroxybutanoate [cytosol] + Butyrate (n-C4:0) [extracellular space] → (R)-3-Hydroxybutanoate [extracellular space] + Butyrate (n-C4:0) [cytosol] | several | - | - | -
(R)-3-Hydroxybutanoate transport via H+ symport | (R)-3-Hydroxybutanoate [extracellular space] + H+ [extracellular space] → (R)-3-Hydroxybutanoate [cytosol] + H+ [cytosol] | several | - | - | -
Major Facilitator(MFS) TCDB:2.A.1.13.1 | (R)-3-Hydroxybutanoate [cytosol] + Propionate (n-C3:0) [extracellular space] → (R)-3-Hydroxybutanoate [extracellular space] + Propionate (n-C3:0) [cytosol] | several | - | - | -
Major Facilitator(MFS) TCDB:2.A.1.13.1 | 2 Hydroxybutyrate C4H7O3 [cytosol] + (R)-3-Hydroxybutanoate [extracellular space] → 2 Hydroxybutyrate C4H7O3 [extracellular space] + (R)-3-Hydroxybutanoate [cytosol] | several | - | - | -
Major Facilitator(MFS) TCDB:2.A.1.13.1 | (R)-3-Hydroxybutanoate [cytosol] + L-Lactate [extracellular space] → (R)-3-Hydroxybutanoate [extracellular space] + L-Lactate [cytosol] | several | - | - | -
Major Facilitator(MFS) TCDB:2.A.1.13.1 | L-Lactate [cytosol] + Pyruvate [extracellular space] → L-Lactate [extracellular space] + Pyruvate [cytosol] | several | - | - | -
L lactate reversible transport via proton symport | H+ [extracellular space] + L-Lactate [extracellular space] → H+ [cytosol] + L-Lactate [cytosol] | several | - | - | -
Major Facilitator(MFS) TCDB:2.A.1.13.1 | Acetate [extracellular space] + L-Lactate [cytosol] → Acetate [cytosol] + L-Lactate [extracellular space] | several | - | - | -
Major Facilitator(MFS) TCDB:2.A.1.13.1 | L-Lactate [extracellular space] + Retinoate [cytosol] → L-Lactate [cytosol] + Retinoate [extracellular space] | several | - | - | -
Major Facilitator(MFS) TCDB:2.A.1.13.1 | L-Lactate [cytosol] + Propionate (n-C3:0) [extracellular space] → L-Lactate [extracellular space] + Propionate (n-C3:0) [cytosol] | several | - | - | -
Transport of 15-Keto-Prostaglandin F2A, Lactate Antiport | 15-Keto-Prostaglandin F2A [cytosol] + L-Lactate [extracellular space] → 15-Keto-Prostaglandin F2A [extracellular space] + L-Lactate [cytosol] | several | - | - | -
HMR 9622 | L-Lactate [cytosol] + Urate C5H4N4O3 [extracellular space] → L-Lactate [extracellular space] + Urate C5H4N4O3 [cytosol] | several | - | - | -
Transport of Prostaglandin E3, Lactate Antiport | Prostaglandin E3 [cytosol] + L-Lactate [extracellular space] → Prostaglandin E3 [extracellular space] + L-Lactate [cytosol] | several | - | - | -
Resistance-Nodulation-Cell Division (RND) TCDB:2.A.60.1.5 | S-glutathionyl-ethacrynic-acid [cytosol] + Prostaglandin E3 [extracellular space] + Bicarbonate [cytosol] → S-glutathionyl-ethacrynic-acid [extracellular space] + Prostaglandin E3 [cytosol] + Bicarbonate [extracellular space] | several | - | - | -
Organic anion transporter 5 Utilized transport | Prostaglandin E3 [extracellular space] → Prostaglandin E3 [cytosol] | several | - | - | -
Resistance-Nodulation-Cell Division (RND) TCDB:2.A.60.1.5 | Glutathionyl-leuc4 [cytosol] + Prostaglandin E3 [extracellular space] + Bicarbonate [cytosol] → Glutathionyl-leuc4 [extracellular space] + Prostaglandin E3 [cytosol] + Bicarbonate [extracellular space] | several | - | - | -
Resistance-Nodulation-Cell Division (RND) TCDB:2.A.60.1.5 | S-glutathionyl-2-4-dinitrobenzene [cytosol] + Prostaglandin E3 [extracellular space] + Bicarbonate [cytosol] → S-glutathionyl-2-4-dinitrobenzene [extracellular space] + Prostaglandin E3 [cytosol] + Bicarbonate [extracellular space] | several | - | - | -
Resistance-Nodulation-Cell Division (RND) TCDB:2.A.60.1.2 | Prostaglandin E3 [extracellular space] + Reduced glutathione [cytosol] + Bicarbonate [cytosol] → Prostaglandin E3 [cytosol] + Reduced glutathione [extracellular space] + Bicarbonate [extracellular space] | several | - | - | -
Major Facilitator(MFS) TCDB:2.A.1.13.1 | Formate [extracellular space] + L-Lactate [cytosol] → Formate [cytosol] + L-Lactate [extracellular space] | several | - | - | -
Major Facilitator(MFS) TCDB:2.A.1.13.1 | Acetate [extracellular space] + Formate [cytosol] → Acetate [cytosol] + Formate [extracellular space] | several | - | - | -
Major Facilitator(MFS) TCDB:2.A.1.13.1 | Formate [extracellular space] + Retinoate [cytosol] → Formate [cytosol] + Retinoate [extracellular space] | several | - | - | -
Chloride transport via formate countertransport | Chloride [extracellular space] + 2 Formate [cytosol] → Chloride [cytosol] + 2 Formate [extracellular space] | several | - | - | -
Formate transport via diffusion | Formate [extracellular space] → Formate [cytosol] | several | - | - | -
Major Facilitator (Mfs) Tcdb:2.A.1.13.1 | Formate [cytosol] + Pyruvate [extracellular space] → Formate [extracellular space] + Pyruvate [cytosol] | several | - | - | -
Major Facilitator(MFS) TCDB:2.A.1.13.1 | Acetoacetate [cytosol] + Formate [extracellular space] → Acetoacetate [extracellular space] + Formate [cytosol] | several | - | - | -
Major Facilitator(MFS) TCDB:2.A.1.13.1 | Formate [extracellular space] + Propionate (n-C3:0) [cytosol] → Formate [cytosol] + Propionate (n-C3:0) [extracellular space] | several | - | - | -
Propionate transport, diffusion | Propionate (n-C3:0) [extracellular space] → Propionate (n-C3:0) [cytosol] | several | - | - | -
Major Facilitator(MFS) TCDB:2.A.1.13.1 | Acetate [extracellular space] + Propionate (n-C3:0) [cytosol] → Acetate [cytosol] + Propionate (n-C3:0) [extracellular space] | several | - | - | -
Major Facilitator(MFS) TCDB:2.A.1.13.1 | 2 Hydroxybutyrate C4H7O3 [cytosol] + Propionate (n-C3:0) [extracellular space] → 2 Hydroxybutyrate C4H7O3 [extracellular space] + Propionate (n-C3:0) [cytosol] | several | - | - | -
Major Facilitator(MFS) TCDB:2.A.1.13.1 | Propionate (n-C3:0) [cytosol] + Pyruvate [extracellular space] → Propionate (n-C3:0) [extracellular space] + Pyruvate [cytosol] | several | - | - | -
Propionate Transport by Smct1 | Sodium [extracellular space] + Propionate (n-C3:0) [extracellular space] → Sodium [cytosol] + Propionate (n-C3:0) [cytosol] | several | - | - | -
Major Facilitator(MFS) TCDB:2.A.1.13.1 | 2-Oxoglutarate [extracellular space] + Propionate (n-C3:0) [cytosol] → 2-Oxoglutarate [cytosol] + Propionate (n-C3:0) [extracellular space] | several | - | - | -
Major Facilitator(MFS) TCDB:2.A.1.13.1 | Butyrate (n-C4:0) [cytosol] + Propionate (n-C3:0) [extracellular space] → Butyrate (n-C4:0) [extracellular space] + Propionate (n-C3:0) [cytosol] | several | - | - | -
Major Facilitator(MFS) TCDB:2.A.1.13.1 | Propionate (n-C3:0) [extracellular space] + Retinoate [cytosol] → Propionate (n-C3:0) [cytosol] + Retinoate [extracellular space] | several | - | - | -
Major Facilitator(MFS) TCDB:2.A.1.13.1 | (R)-3-Hydroxybutanoate [cytosol] + Retinoate [extracellular space] → (R)-3-Hydroxybutanoate [extracellular space] + Retinoate [cytosol] | several | - | - | -
Retinoic acid transport | Retinoate [cytosol] → Retinoate [extracellular space] | several | - | - | -
Major Facilitator(MFS) TCDB:2.A.1.13.1 | 2 Hydroxybutyrate C4H7O3 [cytosol] + Retinoate [extracellular space] → 2 Hydroxybutyrate C4H7O3 [extracellular space] + Retinoate [cytosol] | several | - | - | -
Major Facilitator(MFS) TCDB:2.A.1.13.1 | Pyruvate [extracellular space] + Retinoate [cytosol] → Pyruvate [cytosol] + Retinoate [extracellular space] | several | - | - | -
Major Facilitator(MFS) TCDB:2.A.1.13.1 | Acetate [extracellular space] + Retinoate [cytosol] → Acetate [cytosol] + Retinoate [extracellular space] | several | - | - | -
Major Facilitator(MFS) TCDB:2.A.1.13.1 | (R)-3-Hydroxybutanoate [cytosol] + Formate [extracellular space] → (R)-3-Hydroxybutanoate [extracellular space] + Formate [cytosol] | several | - | - | -
L-lactate reversible transport via sodium symport | L-Lactate [extracellular space] + Sodium [extracellular space] → L-Lactate [cytosol] + Sodium [cytosol] | several | - | - | -
L-lactate reversible transport via sodium symport | L-Lactate [extracellular space] + 2 Sodium [extracellular space] → L-Lactate [cytosol] + 2 Sodium [cytosol] | several | - | - | -
Major Facilitator(MFS) TCDB:2.A.1.13.1 | Acetoacetate [cytosol] + L-Lactate [extracellular space] → Acetoacetate [extracellular space] + L-Lactate [cytosol] | several | - | - | -
Major Facilitator(MFS) TCDB:2.A.1.13.1 | 2 Hydroxybutyrate C4H7O3 [cytosol] + L-Lactate [extracellular space] → 2 Hydroxybutyrate C4H7O3 [extracellular space] + L-Lactate [cytosol] | several | - | - | -
Transport of Prostaglandin A2, Lactate Antiport | Prostaglandin A2 [cytosol] + L-Lactate [extracellular space] → Prostaglandin A2 [extracellular space] + L-Lactate [cytosol] | several | - | - | -
Organic anion transporter 5 Utilized transport | Prostaglandin A2 [extracellular space] → Prostaglandin A2 [cytosol] | several | - | - | -
Resistance-Nodulation-Cell Division (RND) TCDB:2.A.60.1.5 | Glutathionyl-leuc4 [cytosol] + Prostaglandin A2 [extracellular space] + Bicarbonate [cytosol] → Glutathionyl-leuc4 [extracellular space] + Prostaglandin A2 [cytosol] + Bicarbonate [extracellular space] | several | - | - | -
Resistance-Nodulation-Cell Division (RND) TCDB:2.A.60.1.5 | S-glutathionyl-2-4-dinitrobenzene [cytosol] + Prostaglandin A2 [extracellular space] + Bicarbonate [cytosol] → S-glutathionyl-2-4-dinitrobenzene [extracellular space] + Prostaglandin A2 [cytosol] + Bicarbonate [extracellular space] | several | - | - | -
Resistance-Nodulation-Cell Division (RND) TCDB:2.A.60.1.5 | S-glutathionyl-ethacrynic-acid [cytosol] + Prostaglandin A2 [extracellular space] + Bicarbonate [cytosol] → S-glutathionyl-ethacrynic-acid [extracellular space] + Prostaglandin A2 [cytosol] + Bicarbonate [extracellular space] | several | - | - | -
Resistance-Nodulation-Cell Division (RND) TCDB:2.A.60.1.2 | Prostaglandin A2 [extracellular space] + Reduced glutathione [cytosol] + Bicarbonate [cytosol] → Prostaglandin A2 [cytosol] + Reduced glutathione [extracellular space] + Bicarbonate [extracellular space] | several | - | - | -
Transport of Prostaglandin J2, Lactate Antiport | Prostaglandin J2 [cytosol] + L-Lactate [extracellular space] → Prostaglandin J2 [extracellular space] + L-Lactate [cytosol] | several | - | - | -
Transport of 6-Oxo-Prostaglandin F1Alpha, Lactate Antiport | 6-oxo-prostaglandin F1alpha [cytosol] + L-Lactate [extracellular space] → 6-oxo-prostaglandin F1alpha [extracellular space] + L-Lactate [cytosol] | several | - | - | -
Transport of 15-Deoxy-Pgd2, Antiport with Lactate | 15-deoxy-PGD2 [cytosol] + L-Lactate [extracellular space] → 15-deoxy-PGD2 [extracellular space] + L-Lactate [cytosol] | several | - | - | -
ATP-binding Cassette (ABC) TCDB:3.A.1.208.7 | ATP C10H12N5O13P3 [cytosol] + H2O [cytosol] + Urate C5H4N4O3 [cytosol] → ADP C10H12N5O10P2 [cytosol] + H+ [cytosol] + Phosphate [cytosol] + Urate C5H4N4O3 [extracellular space] | several | - | - | -
Urate export from cytosol | Urate C5H4N4O3 [cytosol] → Urate C5H4N4O3 [extracellular space] | several | - | - | -
Major Facilitator(MFS) TCDB:2.A.1.13.1 | (R)-3-Hydroxybutanoate [cytosol] + Pyruvate [extracellular space] → (R)-3-Hydroxybutanoate [extracellular space] + Pyruvate [cytosol] | several | - | - | -
Major Facilitator(MFS) TCDB:2.A.1.13.1 | Acetate [extracellular space] + (R)-3-Hydroxybutanoate [cytosol] → Acetate [cytosol] + (R)-3-Hydroxybutanoate [extracellular space] | several | - | - | -
Major Facilitator(MFS) TCDB:2.A.1.13.1 | Acetoacetate [cytosol] + 2-Oxoglutarate [extracellular space] → Acetoacetate [extracellular space] + 2-Oxoglutarate [cytosol] | several | - | - | -
Major Facilitator(MFS) TCDB:2.A.1.13.1 | 2 Hydroxybutyrate C4H7O3 [cytosol] + 2-Oxoglutarate [extracellular space] → 2 Hydroxybutyrate C4H7O3 [extracellular space] + 2-Oxoglutarate [cytosol] | several | - | - | -
Transport of 2-Oxoadipate by Alpha-Ketoglutarate Antiport | 2 Oxoadipate C6H6O5 [cytosol] + 2-Oxoglutarate [extracellular space] → 2 Oxoadipate C6H6O5 [extracellular space] + 2-Oxoglutarate [cytosol] | several | - | - | -
Transport of Homovanillate by Oat3 | 2-Oxoglutarate [extracellular space] + Homovanillate [cytosol] → 2-Oxoglutarate [cytosol] + Homovanillate [extracellular space] | several | - | - | -
Transport of 3-Hydroxy-Glutarate, Extracellular, Antiport | 3-Hydroxy-Glutarate [cytosol] + 2-Oxoglutarate [extracellular space] → 3-Hydroxy-Glutarate [extracellular space] + 2-Oxoglutarate [cytosol] | several | - | - | -
Transport of 2-Hydroxy-Glutarate, Extracellular, Antiport | 2-Hydroxy-Glutarate [cytosol] + 2-Oxoglutarate [extracellular space] → 2-Hydroxy-Glutarate [extracellular space] + 2-Oxoglutarate [cytosol] | several | - | - | -
Transport of Glutarate, Extracellular, Antiport | 2-Oxoglutarate [extracellular space] + Glutarate [cytosol] → 2-Oxoglutarate [cytosol] + Glutarate [extracellular space] | several | - | - | -
Folate Transport by ABCa11 | ATP C10H12N5O13P3 [cytosol] + Folate [cytosol] + H2O [cytosol] → ADP C10H12N5O10P2 [cytosol] + Folate [extracellular space] + H+ [cytosol] + Phosphate [cytosol] | several | - | - | -
Folate transport via anion exchange | Folate [extracellular space] + Hydroxide ion HO [cytosol] → Folate [cytosol] + Hydroxide ion HO [extracellular space] | several | - | - | -
Thiamine triphosphate transport in via anion antiport | 3 Hydroxide ion HO [extracellular space] + Thiamin triphosphate C12H16N4O10P3S [cytosol] → 3 Hydroxide ion HO [cytosol] + Thiamin triphosphate C12H16N4O10P3S [extracellular space] | several | - | - | -
5-methyltetrahydrofolate transport via anion exchange | 5-Methyltetrahydrofolate [extracellular space] + Hydroxide ion HO [cytosol] → 5-Methyltetrahydrofolate [cytosol] + Hydroxide ion HO [extracellular space] | several | - | - | -
Transport of Trans-4-Coumarate, Extracellular | Trans 4 Hydroxycinnamate C9H7O3 [cytosol] + Hydroxide ion HO [extracellular space] → Trans 4 Hydroxycinnamate C9H7O3 [extracellular space] + Hydroxide ion HO [cytosol] | several | - | - | -
5-formyltetrahydrofolate transport via anion exchange | 5-Formyltetrahydrofolate [extracellular space] + Hydroxide ion HO [cytosol] → 5-Formyltetrahydrofolate [cytosol] + Hydroxide ion HO [extracellular space] | several | - | - | -
Chloride transport via hydroxide countertransport (2:1) | 2 Chloride [extracellular space] + Hydroxide ion HO [cytosol] → 2 Chloride [cytosol] + Hydroxide ion HO [extracellular space] | several | - | - | -
Tetrahydrofolate transport via anion exchange | Hydroxide ion HO [cytosol] + 5,6,7,8-Tetrahydrofolate [extracellular space] → Hydroxide ion HO [extracellular space] + 5,6,7,8-Tetrahydrofolate [cytosol] | several | - | - | -
Thiamine monophosphate transport in via anion antiport | Hydroxide ion HO [cytosol] + Thiamin monophosphate [extracellular space] → Hydroxide ion HO [extracellular space] + Thiamin monophosphate [cytosol] | several | - | - | -
Hydroxyprogesterone Transport, Antiport | 20alpha-Hydroxyprogesterone [extracellular space] + Hydroxide ion HO [cytosol] → 20alpha-Hydroxyprogesterone [cytosol] + Hydroxide ion HO [extracellular space] | several | - | - | -
Transport by Rfc into Extracellular Space | 5,10-Methylenetetrahydrofolate [extracellular space] + Hydroxide ion HO [cytosol] → 5,10-Methylenetetrahydrofolate [cytosol] + Hydroxide ion HO [extracellular space] | several | - | - | -
Transport by ABCa11 into Extracellular Space | ATP C10H12N5O13P3 [cytosol] + H2O [cytosol] + 5,10-Methylenetetrahydrofolate [cytosol] → ADP C10H12N5O10P2 [cytosol] + H+ [cytosol] + 5,10-Methylenetetrahydrofolate [extracellular space] + Phosphate [cytosol] | several | - | - | -
Transport by Folr into Extracellular Space | 5,10-Methylenetetrahydrofolate [extracellular space] → 5,10-Methylenetetrahydrofolate [cytosol] | several | - | - | -
Transport by Pcet into Extracellular Space | H+ [extracellular space] + 5,10-Methylenetetrahydrofolate [extracellular space] → H+ [cytosol] + 5,10-Methylenetetrahydrofolate [cytosol] | several | - | - | -
Folate Transport via Anion Antiport | Folate [extracellular space] + H2O [cytosol] → Folate [cytosol] + H2O [extracellular space] | several | - | - | -
Folate Transport by Oats | Folate [extracellular space] + Sulfate [cytosol] → Folate [cytosol] + Sulfate [extracellular space] | several | - | - | -
Sulfate transport via sodium symport | 2 Sodium [extracellular space] + Sulfate [extracellular space] → 2 Sodium [cytosol] + Sulfate [cytosol] | several | - | - | -
Active transport | ATP C10H12N5O13P3 [cytosol] + H2O [cytosol] + Sulfate [cytosol] → ADP C10H12N5O10P2 [cytosol] + H+ [cytosol] + Phosphate [cytosol] + Sulfate [extracellular space] | several | - | - | -
Sulfate transport via oxalate countertransport (2:1) | Oxalate [cytosol] + 2 Sulfate [extracellular space] → Oxalate [extracellular space] + 2 Sulfate [cytosol] | several | - | - | -
Oxalate transport via bicarbonate countertransport | 2 Bicarbonate [cytosol] + Oxalate [extracellular space] → 2 Bicarbonate [extracellular space] + Oxalate [cytosol] | several | - | - | -
Transport of Quinolinic Acid | Quinolinate [extracellular space] + Sulfate [cytosol] → Quinolinate [cytosol] + Sulfate [extracellular space] | several | - | - | -
Sulfate:Na+ symporter, extracellular | Sodium [extracellular space] + Sulfate [extracellular space] → Sodium [cytosol] + Sulfate [cytosol] | several | - | - | -
Sulfate transport, extracellular | 2 H+ [cytosol] + Sulfate [cytosol] → 2 H+ [extracellular space] + Sulfate [extracellular space] | several | - | - | -
Transport of Methylmalonate, Antiport with Sulphate | Methylmalonate [cytosol] + Sulfate [extracellular space] → Methylmalonate [extracellular space] + Sulfate [cytosol] | several | - | - | -
Transport of 5-Hydroxyindoleacetate | 5-Hydroxyindoleacetate [extracellular space] + Sulfate [cytosol] → 5-Hydroxyindoleacetate [cytosol] + Sulfate [extracellular space] | several | - | - | -
Sulfate irreversible uniport | Sulfate [extracellular space] → Sulfate [cytosol] | several | - | - | -
Sulfate transport via sodium symport | 3 Sodium [extracellular space] + Sulfate [extracellular space] → 3 Sodium [cytosol] + Sulfate [cytosol] | several | - | - | -
Zinc (Zn2+)-Iron (Fe2+) Permease (Zip), Tcdb:2.A.53.2.2 | Bicarbonate [cytosol] + Sulfate [extracellular space] → Bicarbonate [extracellular space] + Sulfate [cytosol] | several | - | - | -
Folate Transport by OATP | Folate [extracellular space] + Bicarbonate [cytosol] → Folate [cytosol] + Bicarbonate [extracellular space] | several | - | - | -
Resistance-Nodulation-Cell Division (RND) TCDB:2.A.60.1.5 | Glutathionyl-leuc4 [cytosol] + Bilirubin beta-diglucuronide [extracellular space] + Bicarbonate [cytosol] → Glutathionyl-leuc4 [extracellular space] + Bilirubin beta-diglucuronide [cytosol] + Bicarbonate [extracellular space] | several | - | - | -
Bilirubin beta-diglucuronide transport MDR | ATP C10H12N5O13P3 [cytosol] + Bilirubin beta-diglucuronide [cytosol] + H2O [cytosol] → ADP C10H12N5O10P2 [cytosol] + Bilirubin beta-diglucuronide [extracellular space] + H+ [cytosol] + Phosphate [cytosol] | several | - | - | -
Resistance-Nodulation-Cell Division (RND) TCDB:2.A.60.1.5 | S-glutathionyl-ethacrynic-acid [cytosol] + Bilirubin beta-diglucuronide [extracellular space] + Bicarbonate [cytosol] → S-glutathionyl-ethacrynic-acid [extracellular space] + Bilirubin beta-diglucuronide [cytosol] + Bicarbonate [extracellular space] | several | - | - | -
Organic anion transporter 5 Utilized transport | Bilirubin beta-diglucuronide [extracellular space] → Bilirubin beta-diglucuronide [cytosol] | several | - | - | -
Bilirubin beta-diglucuronide transport via bicarbonate countertransport | Bilirubin beta-diglucuronide [extracellular space] + Bicarbonate [cytosol] → Bilirubin beta-diglucuronide [cytosol] + Bicarbonate [extracellular space] | several | - | - | -
Resistance-Nodulation-Cell Division (RND) TCDB:2.A.60.1.5 | Bilirubin beta-diglucuronide [extracellular space] + Reduced glutathione [cytosol] + Bicarbonate [cytosol] → Bilirubin beta-diglucuronide [cytosol] + Reduced glutathione [extracellular space] + Bicarbonate [extracellular space] | several | - | - | -
Resistance-Nodulation-Cell Division (RND) TCDB:2.A.60.1.5 | S-glutathionyl-2-4-dinitrobenzene [cytosol] + Bilirubin beta-diglucuronide [extracellular space] + Bicarbonate [cytosol] → S-glutathionyl-2-4-dinitrobenzene [extracellular space] + Bilirubin beta-diglucuronide [cytosol] + Bicarbonate [extracellular space] | several | - | - | -
Resistance-Nodulation-Cell Division (RND) TCDB:2.A.60.1.5 | Glutathionyl-leuc4 [cytosol] + Bicarbonate [cytosol] + Leukotriene D4 ER [extracellular space] → Glutathionyl-leuc4 [extracellular space] + Bicarbonate [extracellular space] + Leukotriene D4 ER [cytosol] | several | - | - | -
Resistance-Nodulation-Cell Division (RND) TCDB:2.A.60.1.5 | Glutathionyl-leuc4 [cytosol] + Bicarbonate [cytosol] + W-hydroxyl arachidonic acid [extracellular space] → Glutathionyl-leuc4 [extracellular space] + Bicarbonate [extracellular space] + W-hydroxyl arachidonic acid [cytosol] | several | - | - | -
Transport of W-Hydroxyl Arachidonic Acid, Active Transport | ATP C10H12N5O13P3 [cytosol] + H2O [cytosol] + W-hydroxyl arachidonic acid [cytosol] → ADP C10H12N5O10P2 [cytosol] + H+ [cytosol] + Phosphate [cytosol] + W-hydroxyl arachidonic acid [extracellular space] | several | - | - | -
Resistance-Nodulation-Cell Division (RND) TCDB:2.A.60.1.5 | S-glutathionyl-ethacrynic-acid [cytosol] + Bicarbonate [cytosol] + W-hydroxyl arachidonic acid [extracellular space] → S-glutathionyl-ethacrynic-acid [extracellular space] + Bicarbonate [extracellular space] + W-hydroxyl arachidonic acid [cytosol] | several | - | - | -
Resistance-Nodulation-Cell Division (RND) TCDB:2.A.60.1.5 | S-glutathionyl-2-4-dinitrobenzene [cytosol] + Bicarbonate [cytosol] + W-hydroxyl arachidonic acid [extracellular space] → S-glutathionyl-2-4-dinitrobenzene [extracellular space] + Bicarbonate [extracellular space] + W-hydroxyl arachidonic acid [cytosol] | several | - | - | -
Resistance-Nodulation-Cell Division (RND) TCDB:2.A.60.1.2 | Reduced glutathione [cytosol] + Bicarbonate [cytosol] + W-hydroxyl arachidonic acid [extracellular space] → Reduced glutathione [extracellular space] + Bicarbonate [extracellular space] + W-hydroxyl arachidonic acid [cytosol] | several | - | - | -
Organic anion transporter 5 Utilized transport | W-hydroxyl arachidonic acid [extracellular space] → W-hydroxyl arachidonic acid [cytosol] | several | - | - | -
Resistance-Nodulation-Cell Division (RND) TCDB:2.A.60.1.5 | Thromboxane-b2 [extracellular space] + S-glutathionyl-2-4-dinitrobenzene [cytosol] + Bicarbonate [cytosol] → Thromboxane-b2 [cytosol] + S-glutathionyl-2-4-dinitrobenzene [extracellular space] + Bicarbonate [extracellular space] | several | - | - | -
Resistance-Nodulation-Cell Division (RND) TCDB:2.A.60.1.5 | S-glutathionyl-2-4-dinitrobenzene [cytosol] + Bicarbonate [cytosol] + Leukotriene A4 cytosol [extracellular space] → S-glutathionyl-2-4-dinitrobenzene [extracellular space] + Bicarbonate [extracellular space] + Leukotriene A4 cytosol [cytosol] | several | - | - | -
Resistance-Nodulation-Cell Division (RND) TCDB:2.A.60.1.5 | Glutathionyl-leuc4 [cytosol] + Bicarbonate [cytosol] + Leukotriene B4(1-) [extracellular space] → Glutathionyl-leuc4 [extracellular space] + Bicarbonate [extracellular space] + Leukotriene B4(1-) [cytosol] | several | - | - | -
Resistance-Nodulation-Cell Division (RND) TCDB:2.A.60.1.5 | S-glutathionyl-2-4-dinitrobenzene [cytosol] + Bicarbonate [cytosol] + Leukotriene B4(1-) [extracellular space] → S-glutathionyl-2-4-dinitrobenzene [extracellular space] + Bicarbonate [extracellular space] + Leukotriene B4(1-) [cytosol] | several | - | - | -
Resistance-Nodulation-Cell Division (RND) TCDB:2.A.60.1.5 | Glutathionyl-leuc4 [cytosol] + Bicarbonate [cytosol] + Leukotriene E4 cytosol [extracellular space] → Glutathionyl-leuc4 [extracellular space] + Bicarbonate [extracellular space] + Leukotriene E4 cytosol [cytosol] | several | - | - | -
Resistance-Nodulation-Cell Division (RND) TCDB:2.A.60.1.5 | S-glutathionyl-2-4-dinitrobenzene [cytosol] + Bicarbonate [cytosol] + Leukotriene E4 cytosol [extracellular space] → S-glutathionyl-2-4-dinitrobenzene [extracellular space] + Bicarbonate [extracellular space] + Leukotriene E4 cytosol [cytosol] | several | - | - | -
Resistance-Nodulation-Cell Division (RND) TCDB:2.A.60.1.5 | Glutathionyl-leuc4 [cytosol] + Bicarbonate [cytosol] + Leukotriene F4 cytosol [extracellular space] → Glutathionyl-leuc4 [extracellular space] + Bicarbonate [extracellular space] + Leukotriene F4 cytosol [cytosol] | several | - | - | -
Resistance-Nodulation-Cell Division (RND) TCDB:2.A.60.1.5 | S-glutathionyl-ethacrynic-acid [cytosol] + Bicarbonate [cytosol] + Leukotriene F4 cytosol [extracellular space] → S-glutathionyl-ethacrynic-acid [extracellular space] + Bicarbonate [extracellular space] + Leukotriene F4 cytosol [cytosol] | several | - | - | -
Resistance-Nodulation-Cell Division (RND) TCDB:2.A.60.1.5 | S-glutathionyl-ethacrynic-acid [cytosol] + Prostaglandin A1(1-) [extracellular space] + Bicarbonate [cytosol] → S-glutathionyl-ethacrynic-acid [extracellular space] + Prostaglandin A1(1-) [cytosol] + Bicarbonate [extracellular space] | several | - | - | -
Resistance-Nodulation-Cell Division (RND) TCDB:2.A.60.1.5 | Glutathionyl-leuc4 [cytosol] + Prostaglandin-b1 [extracellular space] + Bicarbonate [cytosol] → Glutathionyl-leuc4 [extracellular space] + Prostaglandin-b1 [cytosol] + Bicarbonate [extracellular space] | several | - | - | -
Resistance-Nodulation-Cell Division (RND) TCDB:2.A.60.1.5 | S-glutathionyl-ethacrynic-acid [cytosol] + Prostaglandin-b1 [extracellular space] + Bicarbonate [cytosol] → S-glutathionyl-ethacrynic-acid [extracellular space] + Prostaglandin-b1 [cytosol] + Bicarbonate [extracellular space] | several | - | - | -
Resistance-Nodulation-Cell Division (RND) TCDB:2.A.60.1.5 | S-glutathionyl-2-4-dinitrobenzene [cytosol] + Prostaglandin-b2 [extracellular space] + Bicarbonate [cytosol] → S-glutathionyl-2-4-dinitrobenzene [extracellular space] + Prostaglandin-b2 [cytosol] + Bicarbonate [extracellular space] | several | - | - | -
Resistance-Nodulation-Cell Division (RND) TCDB:2.A.60.1.5 | Glutathionyl-leuc4 [cytosol] + Prostaglandin-c2 [extracellular space] + Bicarbonate [cytosol] → Glutathionyl-leuc4 [extracellular space] + Prostaglandin-c2 [cytosol] + Bicarbonate [extracellular space] | several | - | - | -
Resistance-Nodulation-Cell Division (RND) TCDB:2.A.60.1.5 | S-glutathionyl-ethacrynic-acid [cytosol] + Bicarbonate [cytosol] + Prostaglandin D2 [extracellular space] → S-glutathionyl-ethacrynic-acid [extracellular space] + Bicarbonate [extracellular space] + Prostaglandin D2 [cytosol] | several | - | - | -
Resistance-Nodulation-Cell Division (RND) TCDB:2.A.60.1.5 | Glutathionyl-leuc4 [cytosol] + Prostaglandin-d3 [extracellular space] + Bicarbonate [cytosol] → Glutathionyl-leuc4 [extracellular space] + Prostaglandin-d3 [cytosol] + Bicarbonate [extracellular space] | several | - | - | -
Resistance-Nodulation-Cell Division (RND) TCDB:2.A.60.1.5 | S-glutathionyl-ethacrynic-acid [cytosol] + Prostaglandin-d3 [extracellular space] + Bicarbonate [cytosol] → S-glutathionyl-ethacrynic-acid [extracellular space] + Prostaglandin-d3 [cytosol] + Bicarbonate [extracellular space] | several | - | - | -
Resistance-Nodulation-Cell Division (RND) TCDB:2.A.60.1.5 | Glutathionyl-leuc4 [cytosol] + Bicarbonate [cytosol] + Prostaglandin E1 [extracellular space] → Glutathionyl-leuc4 [extracellular space] + Bicarbonate [extracellular space] + Prostaglandin E1 [cytosol] | several | - | - | -
Prostaglandine E1 transport (ATP-dependent) | ATP C10H12N5O13P3 [cytosol] + H2O [cytosol] + Prostaglandin E1 [cytosol] → ADP C10H12N5O10P2 [cytosol] + H+ [cytosol] + Phosphate [cytosol] + Prostaglandin E1 [extracellular space] | several | - | - | -
Resistance-Nodulation-Cell Division (RND) TCDB:2.A.60.1.5 | S-glutathionyl-2-4-dinitrobenzene [cytosol] + Bicarbonate [cytosol] + Prostaglandin E1 [extracellular space] → S-glutathionyl-2-4-dinitrobenzene [extracellular space] + Bicarbonate [extracellular space] + Prostaglandin E1 [cytosol] | several | - | - | -
Organic anion transporter 5 Utilized transport | Prostaglandin E1 [extracellular space] → Prostaglandin E1 [cytosol] | several | - | - | -
Resistance-Nodulation-Cell Division (RND) TCDB:2.A.60.1.5 | S-glutathionyl-ethacrynic-acid [cytosol] + Bicarbonate [cytosol] + Prostaglandin E1 [extracellular space] → S-glutathionyl-ethacrynic-acid [extracellular space] + Bicarbonate [extracellular space] + Prostaglandin E1 [cytosol] | several | - | - | -
Resistance-Nodulation-Cell Division (RND) TCDB:2.A.60.1.2 | Reduced glutathione [cytosol] + Bicarbonate [cytosol] + Prostaglandin E1 [extracellular space] → Reduced glutathione [extracellular space] + Bicarbonate [extracellular space] + Prostaglandin E1 [cytosol] | several | - | - | -
ABC bile acid transporter | ATP C10H12N5O13P3 [cytosol] + H2O [cytosol] + Taurocholic acid C26H45NO7S [cytosol] → ADP C10H12N5O10P2 [cytosol] + H+ [cytosol] + Phosphate [cytosol] + Taurocholic acid C26H45NO7S [extracellular space] | several | - | - | -
Bile acid intracellular transport | Taurocholic acid C26H45NO7S [extracellular space] → Taurocholic acid C26H45NO7S [cytosol] | several | - | - | -
Taurocholate transport via sodium cotransport | 2 Sodium [extracellular space] + Taurocholic acid C26H45NO7S [extracellular space] → 2 Sodium [cytosol] + Taurocholic acid C26H45NO7S [cytosol] | several | - | - | -
Resistance-Nodulation-Cell Division (RND) TCDB:2.A.60.1.14 | Reduced glutathione [cytosol] + Bicarbonate [cytosol] + Taurocholic acid C26H45NO7S [extracellular space] → Reduced glutathione [extracellular space] + Bicarbonate [extracellular space] + Taurocholic acid C26H45NO7S [cytosol] | several | - | - | -
Resistance-Nodulation-Cell Division (RND) TCDB:2.A.60.1.14 | Glutathionyl-leuc4 [cytosol] + Bicarbonate [cytosol] + Taurocholic acid C26H45NO7S [extracellular space] → Glutathionyl-leuc4 [extracellular space] + Bicarbonate [extracellular space] + Taurocholic acid C26H45NO7S [cytosol] | several | - | - | -
Resistance-Nodulation-Cell Division (RND) TCDB:2.A.60.1.14 | S-glutathionyl-2-4-dinitrobenzene [cytosol] + Bicarbonate [cytosol] + Taurocholic acid C26H45NO7S [extracellular space] → S-glutathionyl-2-4-dinitrobenzene [extracellular space] + Bicarbonate [extracellular space] + Taurocholic acid C26H45NO7S [cytosol] | several | - | - | -

Subsystem: Transport, extracellular